One subsystem of TBepimetabat3475Balanced (celawson87/reverseEcology), a genome-scale metabolic model of an organism or community that the file does not name: 3 reactions and 3 genes.

- H2O + O2 + Pyridoxamine phosphate => NH3 + Pyridoxal phosphate + H2O2 in the cytoplasm. Pyridoxamine-5'-phosphate:oxygen oxidoreductase (deaminating) (EC 1.4.3.5), encoded by kb|g.236063.CDS.158.
- L-Glutamine + Glyceraldehyde3-phosphate + D-Ribulose5-phosphate => 2 H+ + 3 H2O + Phosphate + L-Glutamate + Pyridoxal phosphate in the cytoplasm. rxn05144, encoded by kb|g.236063.CDS.183 or kb|g.236063.CDS.182.
- O2 + Pyridoxine phosphate => Pyridoxal phosphate + H2O2 in the cytoplasm. Pyridoxine 5-phosphate:oxygen oxidoreductase (deaminating) (EC 1.4.3.5), encoded by kb|g.236063.CDS.158.

Subsystem: Pyridoxin (Vitamin B6) Biosynthesis